1-Acyl-sn-glycero-3-phosphoglycerol (N-C14:0) metabolism (SMP0680388)

Organism: Campylobacter concisus
Category: Metabolite Pathway / Metabolic
Propagated by homology from SMP0653495

Description
The metabolism of 1-Acyl-sn-glycero-3-phosphoethanolamine compounds represents a tightly coordinated sequence of biosynthetic and degradative processes that connect lipid metabolism with central carbon pathways such as glycolysis. The pathway typically begins with the formation of glycerol 3-phosphate, generated through the NADPH-dependent reduction of dihydroxyacetone phosphate (DHAP) by glycerol-3-phosphate dehydrogenase, linking the lipid pathway to glycolytic intermediates. This glycerol 3-phosphate then serves as a foundational scaffold for phospholipid biosynthesis. In the first acylation step, glycerol-3-phosphate acyltransferase transfers an acyl group from a corresponding acyl-CoA (such as lauroyl-, myristoyl-, or palmitoyl-CoA) to the sn-1 position, producing a lysophosphatidic acid (LysoPA) species. A second acyl chain, typically unsaturated, is added at the sn-2 position by 1-acylglycerol-3-phosphate O-acyltransferase, forming a fully acylated phosphatidic acid (PA). This PA is then activated by CDP-diglyceride synthetase using cytidine triphosphate (CTP) to yield CDP-diacylglycerol (CDP-DG), a key intermediate in the biosynthesis of phospholipids. Through the action of phosphatidylserine synthase, L-serine is incorporated to form phosphatidylserine (PS), which is subsequently decarboxylated by phosphatidylserine decarboxylase to produce phosphatidylethanolamine (PE). This PE can then undergo N-acylation of its ethanolamine headgroup, catalyzed by phospholipase A1, which transfers an additional acyl group (often saturated) from an acyl-CoA to form 1-Acyl-sn-glycero-3-phosphoethanolamine (N-acyl-PE). At this point, the N-acyl-PE molecule may function as a membrane-associated signaling or structural lipid. However, it can also be routed back into central metabolism. Glycerophosphoryl diester phosphodiesterase hydrolyzes the compound to yield 1-acyl-sn-glycerol 3-phosphate, ethanolamine, and a proton. The liberated ethanolamine is further catabolized by ethanolamine ammonia-lyase, which converts it into acetaldehyde and ammonia. Acetaldehyde is then oxidized by acetaldehyde dehydrogenase in the presence of NAD⁺ and Coenzyme A to form acetyl-CoA, a core metabolic intermediate that feeds directly into the TCA cycle or glycolysis via the acetyl-CoA.